One subsystem of AGORA2 Streptococcus mutans TCI 219, a genome-scale metabolic model of Streptococcus mutans TCI 219, version 2.01: 4 reactions and 8 genes.

1. Adenine Phosphoribosyltransferase, EC 2.4.2.7, 2.4.2.8
   Adenine + 5-Phospho-alpha-D-ribose 1-diphosphate => AMP + Diphosphate  (cytosol)
   Genes: I6L88_RS02370 [WP_002263078.1] or KA5_RS0106245
   Rhea 16612; KEGG R00190; MetaNetX MNXR95482

2. Guanine Phosphoribosyltransferase, EC 2.4.2.22, 2.4.2.7, 2.4.2.8
   Guanine + 5-Phospho-alpha-D-ribose 1-diphosphate => GMP + Diphosphate  (cytosol)
   Genes: KA5_RS0100060 or hpt [WP_002262637.1]
   Rhea 25427; KEGG R01229; MetaNetX MNXR100409

3. Hypoxanthine Phosphoribosyltransferase (Hypoxanthine), EC 2.4.2.8
   Hypoxanthine + 5-Phospho-alpha-D-ribose 1-diphosphate => IMP + Diphosphate  (cytosol)
   Genes: hpt [WP_002262637.1] or KA5_RS0100060
   Rhea 17976; KEGG R01132; MetaNetX MNXR100752

4. uracil phosphoribosyltransferase, EC 2.4.2.9
   5-Phospho-alpha-D-ribose 1-diphosphate + uracil => Diphosphate + UMP  (cytosol)
   Genes: KA5_RS0103705 and (KA5_RS0103705 or WP_019316751.1 or WP_019317055.1 or KA5_RS0107195)
   KEGG R00966; MetaNetX MNXR105142

Subsystem: Nucleotide salvage pathway